One subsystem of Nostoc-punctiforme (paromita98/RECONSTRUCTION-OF-GENOME-SCALE-METABOLIC-MODEL), a genome-scale metabolic model of Nostoc punctiforme: 7 reactions and 1 gene.

1. L-Cysteine hydrogen-sulfide-lyase (deaminating; pyruvate-forming), EC 4.4.1.1, 4.2.1.15
   H2O + L-Cysteine → H+ + Pyruvate + NH3 + H2S  (cytosol)
   Genes: NC_010628_1_7942964_7941672

2. L-Cystine L-Cysteine-lyase (deaminating), EC 4.4.1.1, 4.2.1.15
   H2O + L-Cystine ⇌ Pyruvate + NH3 + Thiocysteine  (cytosol)
   Genes: NC_010628_1_7942964_7941672

3. Cystathionine L-homocysteine-lyase (deaminating), EC 4.4.1.13, 4.4.1.6, 4.4.1.8
   H2O + Cystathionine → Pyruvate + NH3 + Homocysteine  (cytosol)

4. Selenocystathionine L-homocysteine-lyase (deaminating), EC 4.4.1.13, 4.4.1.6, 4.4.1.8
   H2O + Selenocystathionine → Pyruvate + NH3 + Selenohomocysteine  (cytosol)

5. S-Alkyl-L-cysteine alkylthiol-lyase (deaminating), EC 4.4.1.13, 4.4.1.6, 4.4.1.8
   H2O + H+ + S-Alkyl-L-cysteine → Pyruvate + NH3 + Alkyl thiol  (cytosol)

6. RS-CH2-CH(NH3+)COO- thiol-lyase (deaminating), EC 4.4.1.13, 4.4.1.6, 4.4.1.8
   H2O + H+ + S-Aryl-L-cysteine → Pyruvate + NH3 + RSH  (cytosol)

7. L-cystathionine L-homocysteine-lyase (deaminating; pyruvate-forming), EC 4.4.1.13, 4.4.1.6, 4.4.1.8
   H2O + (2R)-2-azaniumyl-4-{[(2R)-2-azaniumyl-2-carboxylatoethyl]sulfanyl}butanoate → Pyruvate + NH3 + Homocysteine  (cytosol)

Subsystem: S-(6-hydroxy-4-methylhexan-4-yl)-L-cysteinylglycine degradation